A KEGG organism pathway
Organism: Shewanella sp. Pdp11 (Prokaryotes > Bacteria > other Gammaproteobacteria > Shewanella)
Projected from a reference pathway through KEGG orthologs, so not all of it need apply to this organism.
Only part of this genome's gene assignments is listed here.

Reactions
Deamino-NAD+ => NAD+. ATP + Deamino-NAD+ + Ammonia <=> AMP + Diphosphate + NAD+ (R00189, EC 6.3.1.5). Catalysed by NAD+ synthase: nadE (AYJ58_15045).
Succinate semialdehyde => Succinate. Succinate semialdehyde + NAD+ + H2O <=> Succinate + NADH + H+ (R00713, EC 1.2.1.16). Catalysed by succinate-semialdehyde dehydrogenase / glutarate-semialdehyde dehydrogenase: gabD (AYJ58_08450).
Succinate semialdehyde => Succinate. Succinate semialdehyde + NADP+ + H2O <=> Succinate + NADPH + H+ (R00714, EC 1.2.1.16, 1.2.1.79). Catalysed by succinate-semialdehyde dehydrogenase / glutarate-semialdehyde dehydrogenase: gabD.
Nicotinate D-ribonucleotide => Nicotinate D-ribonucleoside. Nicotinate D-ribonucleotide + H2O <=> Nicotinate D-ribonucleoside + Orthophosphate (R03346, EC 3.1.3.5). Catalysed by 5'-nucleotidase / UDP-sugar diphosphatase: ushA (AYJ58_15310).
Nicotinate D-ribonucleoside <=> Nicotinate. Nicotinate D-ribonucleoside + Orthophosphate <=> Nicotinate + alpha-D-Ribose 1-phosphate + H+ (R02295, EC 2.4.2.1). Catalysed by purine-nucleoside phosphorylase: deoD (AYJ58_18515).
NAD+ => NADP+. ATP + NAD+ <=> ADP + NADP+ (R00104, EC 2.7.1.23). Catalysed by NAD+ kinase: ppnK (AYJ58_17430).
NAD+ <=> NADP+. NADPH + NAD+ + H+ <=> NADP+ + NADH + H+ (R13176, EC 7.1.1.1). Catalysed by proton-translocating NAD(P)+ transhydrogenase subunit beta: pntB (AYJ58_07200).
Nicotinamide D-ribonucleotide => Nicotinamide-beta-riboside. Nicotinamide D-ribonucleotide + H2O <=> Nicotinamide-beta-riboside + Orthophosphate (R02323, EC 3.1.3.5). Catalysed by 5'-nucleotidase / UDP-sugar diphosphatase: ushA.
Nicotinamide-beta-riboside <=> Nicotinamide. Nicotinamide-beta-riboside + Orthophosphate <=> Nicotinamide + alpha-D-Ribose 1-phosphate (R02294, EC 2.4.2.1). Catalysed by purine-nucleoside phosphorylase: deoD.

Name of this pathway: Nicotinate and nicotinamide metabolism - Shewanella sp. Pdp11
KEGG pathway shep00760
Class: Metabolism > Metabolism of cofactors and vitamins
